Tryptophan metabolism in Escherichia coli chi7122
Subsystem of AGORA2 Escherichia coli chi7122, a genome-scale metabolic model of Escherichia coli chi7122, version 2.01. It holds 18 reactions and 26 genes.

reaction | equation | compartment | EC | gene rule | PMID
5-Hydroxy-L-Tryptophan Decarboxy-Lyase | 5-hydroxy-L-tryptophan + H+ => CO2 + Serotonin | cytosol | 4.1.1.28 | BN16_RS02390 or WP_001005579.1 | -
5-Hydroxykynurenamine Decarboxy-Lyase | 5-hydroxykynurenine + H+ => 5-Hydroxykynurenamine + CO2 | cytosol | 4.1.1.28 | BN16_RS02390 or WP_001005579.1 | -
Acetyl Coenzyme A C-Acetyltransferase | 2 Acetyl-CoA <=> Acetoacetyl-CoA + CoA | cytosol | 2.3.1.9 | (BN16_RS10265 or BN16_RS10815 or BN16_RS02910) or (WP_000656029.1 or BN16_RS10265 or BN16_RS07805 or WP_000786562.1 or BN16_RS02910 or BN16_RS10815) | -
anthranilate synthase | chorismate + L-glutamine => anthranilate + L-glutamate + H+ + Pyruvate | cytosol | 4.1.3.27 | 475609.3.1364_2_5.peg or 475609.3.1365_1.peg | -
anthranilate phosphoribosyltransferase | anthranilate + 5-Phospho-alpha-D-ribose 1-diphosphate => Diphosphate + N-(5-Phospho-D-ribosyl)anthranilate | cytosol | 2.4.2.18 | 475609.3.1364_2_5.peg | -
phosphoribosylanthranilate isomerase | N-(5-Phospho-D-ribosyl)anthranilate <=> 1-(2-Carboxyphenylamino)-1-deoxy-D-ribulose 5-phosphate | cytosol | 5.3.1.24 | 475609.3.1363_9_6.peg | -
indole-3-glycerol-phosphate synthase | 1-(2-Carboxyphenylamino)-1-deoxy-D-ribulose 5-phosphate + H+ => C-(3-Indolyl)-glycerol 3-phosphate + CO2 + H2O | cytosol | 4.1.1.48 | 475609.3.1363_9_6.peg | -
tryptophan synthase (indoleglycerol phosphate) | C-(3-Indolyl)-glycerol 3-phosphate + L-serine => Glyceraldehyde 3-phosphate + H2O + L-tryptophan | cytosol | 4.2.1.20 | 475609.3.1361_10.peg or 475609.3.1362_11.peg | -
(1S,2R)-1-C-(indol-3-yl)glycerol 3-phosphate | C-(3-Indolyl)-glycerol 3-phosphate <=> Glyceraldehyde 3-phosphate + Indole | cytosol | 4.2.1.20 | (BN16_RS15270 and BN16_RS15265) or BN16_RS19755 | -
tryptophan synthase (indole) | Indole + L-serine => H2O + L-tryptophan | cytosol | 4.2.1.122, 4.2.1.20 | (BN16_RS15270 and BN16_RS15265) or BN16_RS19755 | -
L-Tryptophan Decarboxy-Lyase | H+ + L-tryptophan => CO2 + Tryptamine | cytosol | 4.1.1.28 | BN16_RS02390 or WP_001005579.1 | -
Tryptophan 2-monooxygenase | O2 + L-tryptophan => CO2 + H2O + Indole-3-acetamide | cytosol | 1.13.12.3 | - | -
Tryptophanase (L-tryptophan) irreversible | H2O + L-tryptophan => Indole + Ammonium + Pyruvate | cytosol | - | - | -
anthranilate synthase 2 | chorismate + Ammonium => anthranilate + H2O + H+ + Pyruvate | cytosol | 4.1.3.27 | (BN16_RS15250 and BN16_RS15255) or (WP_000052202.1 or BN16_RS19920) | -
5-(2-Formylethyl)-4,6-dihydroxypicolinate: NADP+ Oxidoreductase | 5-(beta-Formylethyl)-4,6-dihydroxypicolinate + H2O + NADP+ <=> 5-(beta-Carboxyethyl)-4,6-dihydroxypicolinate + 2 H+ + NADPH | cytosol | - | WP_000799956.1 or WP_001289163.1 or BN16_RS04850 | -
5-(2-Formylethyl)-4,6-dihydroxypicolinate: NAD+ Oxidoreductase | 5-(beta-Formylethyl)-4,6-dihydroxypicolinate + H2O + NAD+ <=> 5-(beta-Carboxyethyl)-4,6-dihydroxypicolinate + 2 H+ + NADH | cytosol | - | WP_001289163.1 or WP_000799956.1 or BN16_RS04850 | -
Catalase | 2 3-hydroxyanthranilate + 4 O2 => Cinnavalininate + 2 Hydrogen peroxide + 4 H+ + 2 superoxide | cytosol | 1.11.1.6 | BN16_RS13140 or BN16_RS02455 | -
Picolinic Acid Decarboxylase | cis,cis-2-amino-3-(3-oxoprop-1-enyl)but-2-enedioate + H+ => 2-aminomuconate 6-semialdehyde(1-) + CO2 | cytosol | 4.1.1.45 | WP_001701216.1 | -

Genes: BN16_RS02390, WP_001005579.1, BN16_RS10265, BN16_RS10815, BN16_RS02910, WP_000656029.1, BN16_RS07805, WP_000786562.1, 475609.3.1364_2_5.peg, 475609.3.1365_1.peg, BN16_RS15250, BN16_RS15255, WP_000052202.1, BN16_RS19920, WP_000799956.1, WP_001289163.1, BN16_RS04850, BN16_RS13140, BN16_RS02455, 475609.3.1363_9_6.peg, WP_001701216.1, 475609.3.1361_10.peg, 475609.3.1362_11.peg, BN16_RS15270, BN16_RS15265, BN16_RS19755